A KEGG organism pathway
Organism: Burkholderia sp. KJ006 (Prokaryotes > Bacteria > Betaproteobacteria > Burkholderia)
Genes are placed on KEGG's reference pathway by orthology. The organism may not use every step.

Reaction sequence 1
(1) Acetyl-[acyl-carrier protein] + Malonyl-[acyl-carrier protein] => Acetoacetyl-[acp]. Acetyl-[acyl-carrier protein] + Malonyl-[acyl-carrier protein] <=> Acetoacetyl-[acp] + CO2 + Acyl-carrier protein (R04355, EC 2.3.1.179, 2.3.1.41). Catalysed by 3-oxoacyl-[acyl-carrier-protein] synthase I: MYA_5461, MYA_5465, MYA_2526; 3-oxoacyl-[acyl-carrier-protein] synthase II: MYA_3682, MYA_5464, MYA_1018.
(2) Acetoacetyl-[acp] <=> (3R)-3-Hydroxybutanoyl-[acyl-carrier protein]. (3R)-3-Hydroxybutanoyl-[acyl-carrier protein] + NADP+ <=> Acetoacetyl-[acp] + NADPH + H+ (R04533, EC 1.1.1.100). Catalysed by 3-oxoacyl-[acyl-carrier protein] reductase: MYA_2249, MYA_2085, MYA_5711, MYA_1253, MYA_5463, MYA_1016, MYA_2192, MYA_2517.
(3) (3R)-3-Hydroxybutanoyl-[acyl-carrier protein] <=> But-2-enoyl-[acyl-carrier protein]. (3R)-3-Hydroxybutanoyl-[acyl-carrier protein] <=> But-2-enoyl-[acyl-carrier protein] + H2O (R04428, EC 4.2.1.59). Catalysed by 3-hydroxyacyl-[acyl-carrier-protein] dehydratase: MYA_1791.
(4) But-2-enoyl-[acyl-carrier protein] <=> Butyryl-[acp]. Butyryl-[acp] + NAD+ <=> But-2-enoyl-[acyl-carrier protein] + NADH + H+ (R04429, EC 1.3.1.9). Catalysed by enoyl-[acyl-carrier protein] reductase / trans-2-enoyl-CoA reductase (NAD+): MYA_3271.
(5) Butyryl-[acp] + Malonyl-[acyl-carrier protein] => 3-Oxohexanoyl-[acp]. Butyryl-[acp] + Malonyl-[acyl-carrier protein] <=> 3-Oxohexanoyl-[acp] + CO2 + Acyl-carrier protein (R04952, EC 2.3.1.179, 2.3.1.41). Catalysed by 3-oxoacyl-[acyl-carrier-protein] synthase I: MYA_5461, MYA_5465, MYA_2526; 3-oxoacyl-[acyl-carrier-protein] synthase II: MYA_3682, MYA_5464, MYA_1018.
(6) 3-Oxohexanoyl-[acp] <=> (3R)-3-Hydroxyhexanoyl-[acyl-carrier protein]. (3R)-3-Hydroxyhexanoyl-[acyl-carrier protein] + NADP+ <=> 3-Oxohexanoyl-[acp] + NADPH + H+ (R04953, EC 1.1.1.100). Catalysed by 3-oxoacyl-[acyl-carrier protein] reductase: MYA_2249, MYA_2085, MYA_5711, MYA_1253, MYA_5463, MYA_1016, MYA_2192, MYA_2517.
(7) (3R)-3-Hydroxyhexanoyl-[acyl-carrier protein] <=> trans-Hex-2-enoyl-[acp]. (3R)-3-Hydroxyhexanoyl-[acyl-carrier protein] <=> trans-Hex-2-enoyl-[acp] + H2O (R04954, EC 4.2.1.59). Catalysed by 3-hydroxyacyl-[acyl-carrier-protein] dehydratase: MYA_1791.
(8) trans-Hex-2-enoyl-[acp] <=> Hexanoyl-[acp]. Hexanoyl-[acp] + NAD+ <=> trans-Hex-2-enoyl-[acp] + NADH + H+ (R04955, EC 1.3.1.9). Catalysed by enoyl-[acyl-carrier protein] reductase / trans-2-enoyl-CoA reductase (NAD+): MYA_3271.
(9) Hexanoyl-[acp] + Malonyl-[acyl-carrier protein] => 3-Oxooctanoyl-[acp]. Hexanoyl-[acp] + Malonyl-[acyl-carrier protein] <=> 3-Oxooctanoyl-[acp] + CO2 + Acyl-carrier protein (R04957, EC 2.3.1.179, 2.3.1.41). Catalysed by 3-oxoacyl-[acyl-carrier-protein] synthase I: MYA_5461, MYA_5465, MYA_2526; 3-oxoacyl-[acyl-carrier-protein] synthase II: MYA_3682, MYA_5464, MYA_1018.
(10) 3-Oxooctanoyl-[acp] <=> (3R)-3-Hydroxyoctanoyl-[acyl-carrier protein]. (3R)-3-Hydroxyoctanoyl-[acyl-carrier protein] + NADP+ <=> 3-Oxooctanoyl-[acp] + NADPH + H+ (R04536, EC 1.1.1.100). Catalysed by 3-oxoacyl-[acyl-carrier protein] reductase: MYA_2249, MYA_2085, MYA_5711, MYA_1253, MYA_5463, MYA_1016, MYA_2192, MYA_2517.
(11) (3R)-3-Hydroxyoctanoyl-[acyl-carrier protein] <=> trans-Oct-2-enoyl-[acp]. (3R)-3-Hydroxyoctanoyl-[acyl-carrier protein] <=> trans-Oct-2-enoyl-[acp] + H2O (R04537, EC 4.2.1.59). Catalysed by 3-hydroxyacyl-[acyl-carrier-protein] dehydratase: MYA_1791.
(12) trans-Oct-2-enoyl-[acp] <=> Octanoyl-[acp]. Octanoyl-[acp] + NAD+ <=> trans-Oct-2-enoyl-[acp] + NADH + H+ (R04958, EC 1.3.1.9). Catalysed by enoyl-[acyl-carrier protein] reductase / trans-2-enoyl-CoA reductase (NAD+): MYA_3271.
(13) Octanoyl-[acp] + Malonyl-[acyl-carrier protein] => 3-Oxodecanoyl-[acp]. Octanoyl-[acp] + Malonyl-[acyl-carrier protein] <=> 3-Oxodecanoyl-[acp] + CO2 + Acyl-carrier protein (R04960, EC 2.3.1.179, 2.3.1.41). Catalysed by 3-oxoacyl-[acyl-carrier-protein] synthase I: MYA_5461, MYA_5465, MYA_2526; 3-oxoacyl-[acyl-carrier-protein] synthase II: MYA_3682, MYA_5464, MYA_1018.
(14) 3-Oxodecanoyl-[acp] <=> (3R)-3-Hydroxydecanoyl-[acyl-carrier protein]. (3R)-3-Hydroxydecanoyl-[acyl-carrier protein] + NADP+ <=> 3-Oxodecanoyl-[acp] + NADPH (R04534, EC 1.1.1.100). Catalysed by 3-oxoacyl-[acyl-carrier protein] reductase: MYA_2249, MYA_2085, MYA_5711, MYA_1253, MYA_5463, MYA_1016, MYA_2192, MYA_2517.
(15) (3R)-3-Hydroxydecanoyl-[acyl-carrier protein] <=> trans-Dec-2-enoyl-[acp]. (3R)-3-Hydroxydecanoyl-[acyl-carrier protein] <=> trans-Dec-2-enoyl-[acp] + H2O (R04535, EC 4.2.1.59). Catalysed by 3-hydroxyacyl-[acyl-carrier-protein] dehydratase: MYA_1791.
(16) trans-Dec-2-enoyl-[acp] <=> Decanoyl-[acp]. Decanoyl-[acp] + NAD+ <=> trans-Dec-2-enoyl-[acp] + NADH + H+ (R04961, EC 1.3.1.9). Catalysed by enoyl-[acyl-carrier protein] reductase / trans-2-enoyl-CoA reductase (NAD+): MYA_3271.
(17) Decanoyl-[acp] + Malonyl-[acyl-carrier protein] => 3-Oxododecanoyl-[acp]. Decanoyl-[acp] + Malonyl-[acyl-carrier protein] <=> 3-Oxododecanoyl-[acp] + CO2 + Acyl-carrier protein (R04963, EC 2.3.1.179, 2.3.1.41). Catalysed by 3-oxoacyl-[acyl-carrier-protein] synthase I: MYA_5461, MYA_5465, MYA_2526; 3-oxoacyl-[acyl-carrier-protein] synthase II: MYA_3682, MYA_5464, MYA_1018.
(18) 3-Oxododecanoyl-[acp] <=> (3R)-3-Hydroxydodecanoyl-[acyl-carrier protein]. (3R)-3-Hydroxydodecanoyl-[acyl-carrier protein] + NADP+ <=> 3-Oxododecanoyl-[acp] + NADPH + H+ (R04964, EC 1.1.1.100). Catalysed by 3-oxoacyl-[acyl-carrier protein] reductase: MYA_2249, MYA_2085, MYA_5711, MYA_1253, MYA_5463, MYA_1016, MYA_2192, MYA_2517.
(19) (3R)-3-Hydroxydodecanoyl-[acyl-carrier protein] <=> trans-Dodec-2-enoyl-[acp]. (3R)-3-Hydroxydodecanoyl-[acyl-carrier protein] <=> trans-Dodec-2-enoyl-[acp] + H2O (R04965, EC 4.2.1.59). Catalysed by 3-hydroxyacyl-[acyl-carrier-protein] dehydratase: MYA_1791.
(20) trans-Dodec-2-enoyl-[acp] <=> Dodecanoyl-[acyl-carrier protein]. Dodecanoyl-[acyl-carrier protein] + NAD+ <=> trans-Dodec-2-enoyl-[acp] + NADH + H+ (R04724, EC 1.3.1.9). Catalysed by enoyl-[acyl-carrier protein] reductase / trans-2-enoyl-CoA reductase (NAD+): MYA_3271.
(21) Dodecanoyl-[acyl-carrier protein] + Malonyl-[acyl-carrier protein] => 3-Oxotetradecanoyl-[acp]. Dodecanoyl-[acyl-carrier protein] + Malonyl-[acyl-carrier protein] <=> 3-Oxotetradecanoyl-[acp] + CO2 + Acyl-carrier protein (R04726, EC 2.3.1.179, 2.3.1.41). Catalysed by 3-oxoacyl-[acyl-carrier-protein] synthase I: MYA_5461, MYA_5465, MYA_2526; 3-oxoacyl-[acyl-carrier-protein] synthase II: MYA_3682, MYA_5464, MYA_1018.
(22) 3-Oxotetradecanoyl-[acp] <=> (3R)-3-Hydroxytetradecanoyl-[acyl-carrier protein]. (3R)-3-Hydroxytetradecanoyl-[acyl-carrier protein] + NADP+ <=> 3-Oxotetradecanoyl-[acp] + NADPH + H+ (R04566, EC 1.1.1.100). Catalysed by 3-oxoacyl-[acyl-carrier protein] reductase: MYA_2249, MYA_2085, MYA_5711, MYA_1253, MYA_5463, MYA_1016, MYA_2192, MYA_2517.
(23) (3R)-3-Hydroxytetradecanoyl-[acyl-carrier protein] <=> trans-Tetradec-2-enoyl-[acp]. (3R)-3-Hydroxytetradecanoyl-[acyl-carrier protein] <=> trans-Tetradec-2-enoyl-[acp] + H2O (R04568, EC 4.2.1.59). Catalysed by 3-hydroxyacyl-[acyl-carrier-protein] dehydratase: MYA_1791.
(24) trans-Tetradec-2-enoyl-[acp] <=> Tetradecanoyl-[acp]. Tetradecanoyl-[acp] + NAD+ <=> trans-Tetradec-2-enoyl-[acp] + NADH + H+ (R04966, EC 1.3.1.9). Catalysed by enoyl-[acyl-carrier protein] reductase / trans-2-enoyl-CoA reductase (NAD+): MYA_3271.
(25) Tetradecanoyl-[acp] + Malonyl-[acyl-carrier protein] => 3-Oxohexadecanoyl-[acp]. Tetradecanoyl-[acp] + Malonyl-[acyl-carrier protein] <=> 3-Oxohexadecanoyl-[acp] + CO2 + Acyl-carrier protein (R04968, EC 2.3.1.179, 2.3.1.41). Catalysed by 3-oxoacyl-[acyl-carrier-protein] synthase I: MYA_5461, MYA_5465, MYA_2526; 3-oxoacyl-[acyl-carrier-protein] synthase II: MYA_3682, MYA_5464, MYA_1018.
(26) 3-Oxohexadecanoyl-[acp] <=> (3R)-3-Hydroxypalmitoyl-[acyl-carrier protein]. (3R)-3-Hydroxypalmitoyl-[acyl-carrier protein] + NADP+ <=> 3-Oxohexadecanoyl-[acp] + NADPH + H+ (R04543, EC 1.1.1.100). Catalysed by 3-oxoacyl-[acyl-carrier protein] reductase: MYA_2249, MYA_2085, MYA_5711, MYA_1253, MYA_5463, MYA_1016, MYA_2192, MYA_2517.
(27) (3R)-3-Hydroxypalmitoyl-[acyl-carrier protein] <=> trans-Hexadec-2-enoyl-[acp]. (3R)-3-Hydroxypalmitoyl-[acyl-carrier protein] <=> trans-Hexadec-2-enoyl-[acp] + H2O (R04544, EC 4.2.1.59). Catalysed by 3-hydroxyacyl-[acyl-carrier-protein] dehydratase: MYA_1791.
(28) trans-Hexadec-2-enoyl-[acp] <=> Hexadecanoyl-[acp]. Hexadecanoyl-[acp] + NAD+ <=> trans-Hexadec-2-enoyl-[acp] + NADH + H+ (R04969, EC 1.3.1.9). Catalysed by enoyl-[acyl-carrier protein] reductase / trans-2-enoyl-CoA reductase (NAD+): MYA_3271.

Reaction sequence 2 (genes listed for only part of it)
(1) Acetyl-CoA <=> Malonyl-CoA. ATP + Acetyl-CoA + HCO3- <=> ADP + Orthophosphate + Malonyl-CoA (R00742, EC 6.4.1.2). Catalysed by acetyl-CoA carboxylase, biotin carboxylase subunit: MYA_3513, MYA_0520; acetyl-CoA carboxylase carboxyl transferase subunit alpha: MYA_1860; acetyl-CoA carboxylase carboxyl transferase subunit beta: MYA_4694; acetyl-CoA carboxylase biotin carboxyl carrier protein: MYA_0521, MYA_3514.
(2) Malonyl-CoA => Malonyl-[acyl-carrier protein]. Malonyl-CoA + Acyl-carrier protein <=> CoA + Malonyl-[acyl-carrier protein] (R01626, EC 2.3.1.39). Catalysed by [acyl-carrier-protein] S-malonyltransferase: MYA_1153, MYA_1015.
(3) From the substrate of step 1: Acetyl-CoA => Acetyl-[acyl-carrier protein]. Reaction R01624. No gene is listed for this step.
(4) Acetyl-[acyl-carrier protein] + Malonyl-[acyl-carrier protein] => Acetoacetyl-[acp]. Reaction R04355 (MYA_5461, MYA_5465, MYA_2526, MYA_3682, MYA_5464, MYA_1018), as in step 1 of reaction sequence 1.
* Alternative to steps 3-4: Acetyl-CoA + Malonyl-[acyl-carrier protein] => Acetoacetyl-[acp]. Acetyl-CoA + Malonyl-[acyl-carrier protein] <=> Acetoacetyl-[acp] + CoA + CO2 (R10707, EC 2.3.1.180). Catalysed by 3-oxoacyl-[acyl-carrier-protein] synthase III: MYA_1014.

Further reactions
* Hexadecanoic acid => Palmitoyl-CoA. ATP + Hexadecanoic acid + CoA <=> AMP + Palmitoyl-CoA + Diphosphate (R01280, EC 6.2.1.3). Catalysed by long-chain-fatty-acid---CoA ligase: MYA_5027, MYA_1375, MYA_5190, MYA_0459, MYA_5021, MYA_2324.
* Acyl-[acyl-carrier protein] + Malonyl-[acyl-carrier protein] => 3-Oxoacyl-[acyl-carrier protein]. Acyl-[acyl-carrier protein] + Malonyl-[acyl-carrier protein] <=> 3-Oxoacyl-[acyl-carrier protein] + CO2 + Acyl-carrier protein (R02768, EC 2.3.1.179, 2.3.1.41). Catalysed by 3-oxoacyl-[acyl-carrier-protein] synthase I: MYA_5461, MYA_5465, MYA_2526; 3-oxoacyl-[acyl-carrier-protein] synthase II: MYA_3682, MYA_5464, MYA_1018.
* 3-Oxoacyl-[acyl-carrier protein] <=> (3R)-3-Hydroxyacyl-[acyl-carrier protein]. (3R)-3-Hydroxyacyl-[acyl-carrier protein] + NADP+ <=> 3-Oxoacyl-[acyl-carrier protein] + NADPH + H+ (R02767, EC 1.1.1.100). Catalysed by 3-oxoacyl-[acyl-carrier protein] reductase: MYA_2249, MYA_2085, MYA_5711, MYA_1253, MYA_5463, MYA_1016, MYA_2192, MYA_2517.
* (3R)-3-Hydroxyacyl-[acyl-carrier protein] <=> trans-2,3-Dehydroacyl-[acyl-carrier protein]. (3R)-3-Hydroxyacyl-[acyl-carrier protein] <=> trans-2,3-Dehydroacyl-[acyl-carrier protein] + H2O (R10208, EC 4.2.1.59). Catalysed by 3-hydroxyacyl-[acyl-carrier-protein] dehydratase: MYA_1791.
* trans-2,3-Dehydroacyl-[acyl-carrier protein] <=> Acyl-[acyl-carrier protein]. Acyl-[acyl-carrier protein] + NAD+ <=> trans-2,3-Dehydroacyl-[acyl-carrier protein] + NADH + H+ (R01403, EC 1.3.1.9). Catalysed by enoyl-[acyl-carrier protein] reductase / trans-2-enoyl-CoA reductase (NAD+): MYA_3271.
* Hexadecanoyl-[acp] + Malonyl-[acyl-carrier protein] => 3-Oxostearoyl-[acp]. Hexadecanoyl-[acp] + Malonyl-[acyl-carrier protein] <=> 3-Oxostearoyl-[acp] + Acyl-carrier protein + CO2 (R07762, EC 2.3.1.179, 2.3.1.41). Catalysed by 3-oxoacyl-[acyl-carrier-protein] synthase I: MYA_5461, MYA_5465, MYA_2526; 3-oxoacyl-[acyl-carrier-protein] synthase II: MYA_3682, MYA_5464, MYA_1018.
* 3-Oxostearoyl-[acp] <=> (3R)-3-Hydroxyoctadecanoyl-[acyl-carrier protein]. 3-Oxostearoyl-[acp] + NADPH + H+ <=> (3R)-3-Hydroxyoctadecanoyl-[acyl-carrier protein] + NADP+ (R07763, EC 1.1.1.100). Catalysed by 3-oxoacyl-[acyl-carrier protein] reductase: MYA_2249, MYA_2085, MYA_5711, MYA_1253, MYA_5463, MYA_1016, MYA_2192, MYA_2517.
* (3R)-3-Hydroxyoctadecanoyl-[acyl-carrier protein] <=> (2E)-Octadecenoyl-[acp]. (3R)-3-Hydroxyoctadecanoyl-[acyl-carrier protein] <=> (2E)-Octadecenoyl-[acp] + H2O (R07764, EC 2.3.1.-, 4.2.1.-). Catalysed by 3-hydroxyacyl-[acyl-carrier-protein] dehydratase: MYA_1791.
* Long-chain fatty acid => Long-chain acyl-CoA. ATP + Long-chain fatty acid + CoA <=> AMP + Diphosphate + Long-chain acyl-CoA (R00390, EC 6.2.1.3). Catalysed by long-chain-fatty-acid---CoA ligase: MYA_5027, MYA_1375, MYA_5190, MYA_0459, MYA_5021, MYA_2324.

Other genes on the map
* MYA_5452: Acyl carrier protein [K02078]
* MYA_5453: Acyl carrier protein [K02078]
* MYA_1017: Acyl carrier protein [K02078]
* MYA_2518: Acyl carrier protein [K02078]

The pathway described above: Fatty acid biosynthesis - Burkholderia sp. KJ006
KEGG pathway buk00061
Class: Metabolism > Lipid metabolism

Modules complete in this genome
* beta-Oxidation, acyl-CoA synthesis (M00086)
* Fatty acid biosynthesis, initiation (M00082)
* Fatty acid biosynthesis, elongation (M00083)
